folate transformations I in an organism or community that the file does not name
Subsystem of GCA_013009555.1 (dienerlab/2026_strain_course), a genome-scale metabolic model of an organism or community that the file does not name. It holds 10 reactions and 7 genes.

- Homocysteine + 5-Methyltetrahydrofolate -> L-Methionine + Tetrahydrofolate in the cytosol. 5-Methyltetrahydrofolate:L-homocysteine S-methyltransferase (EC 2.1.1.13), encoded by CP046176_1_1310.
- ATP + Formate + Tetrahydrofolate -> Phosphate + ADP + 10-Formyltetrahydrofolate in the cytosol. Formate:tetrahydrofolate ligase (ADP-forming) (EC 6.3.4.3), encoded by CP046176_1_1870.
- H2O + 10-Formyltetrahydrofolate -> H+ + Formate + Tetrahydrofolate in the cytosol. 10-Formyltetrahydrofolate amidohydrolase (EC 3.5.1.10), encoded by CP046176_1_2871.
- H2O + Glycine + 5-10-Methylenetetrahydrofolate <-> L-Serine + Tetrahydrofolate in the cytosol. 5,10-Methylenetetrahydrofolate:glycine hydroxymethyltransferase (EC 2.1.2.1), encoded by CP046176_1_2355.
- L-Serine + H4MPT -> H2O + Glycine + 5,10-Methylenetetrahydromethanopterin in the cytosol. 5,10-methylenetetrahydromethanopterin:glycine hydroxymethyltransferase (EC 2.1.2.1), encoded by CP046176_1_2355. Closed in the default model.
- NAD + Glycine + Tetrahydrofolate -> CO2 + NADH + NH3 + 5-10-Methylenetetrahydrofolate in the cytosol. glycine synthase (EC 1.4.4.2), encoded by CP046176_1_1873.
- NADP + 5-10-Methylenetetrahydrofolate <-> NADPH + 5-10-Methenyltetrahydrofolate in the cytosol. 5,10-methylenetetrahydrofolate:NADP+ oxidoreductase (EC 1.5.1.5), encoded by CP046176_1_871.
- H2O + 5-10-Methenyltetrahydrofolate <-> H+ + 10-Formyltetrahydrofolate in the cytosol. 5,10-Methenyltetrahydrofolate 5-hydrolase(decyclizing) (EC 3.5.4.9), encoded by CP046176_1_871.
- ATP + 5-Formyltetrahydrofolate -> Phosphate + ADP + 5-10-Methenyltetrahydrofolate in the cytosol. 5-Formyltetrahydrofolate cyclo-ligase (ADP-forming) (EC 6.3.3.2), encoded by CP046176_1_3587.
- 5-Methyltetrahydropteroyltri-L-glutamate + Selenohomocysteine <-> Tetrahydropteroyltri-L-glutamate + Selenomethionine in the cytosol. 5-methyltetrahydropteroyltri-L-glutamate:L-selenohomocysteine Se-methyltransferase (EC 2.1.1.13), encoded by CP046176_1_1310.